Aminoacyl-tRNA biosynthesis in an organism or community that the file does not name
Subsystem of Model Exported from COBRA Toolbox (emilpaulitz/PCM), a genome-scale metabolic model of an organism or community that the file does not name. It holds 31 reactions and 15 genes.

1. L-tyrosine:tRNA(Tyr) ligase (AMP-forming), EC 6.1.1.1
   Adenosine 5-triphosphate + L-Tyrosine + tRNA(Tyr) + 0.3495 prot_Q9M876 -> Adenosine 5-monophosphate + Diphosphate, Pyrophosphate + L-Tyrosyl-tRNA(Tyr)  (chloroplast)
   Genes: At3g02660
   Note: Imported from aragem model, gpr from Uniprot

2. L-Cysteine:tRNA(Cys) ligase (AMP-forming) (reversible), EC 6.1.1.16
   Adenosine 5-monophosphate + Diphosphate, Pyrophosphate + L-Cysteinyl-tRNA(Cys) + 0.125027 prot_F4IPY2 -> Adenosine 5-triphosphate + Cysteine + tRNA(Cys)  (chloroplast)
   Genes: At2g31170

3. L-alanine:tRNA(Ala) ligase (AMP-forming), EC 6.1.1.7
   Adenosine 5-triphosphate + L-Alanine + tRNA(Ala) + 24.9606 prot_Q9FFC7 -> Adenosine 5-monophosphate + Diphosphate, Pyrophosphate + L-Alanyl-tRNA  (chloroplast)
   Genes: At5g22800
   Note: Imported from aragem model, gpr from Uniprot

4. L-glutamine:tRNA(Gln) ligase (AMP-forming) (reversible), EC 6.1.1.18
   Adenosine 5-monophosphate + Diphosphate, Pyrophosphate + Glutaminyl-tRNA + 0.448082 prot_standard -> Adenosine 5-triphosphate + Glutamine + tRNA(Gln)  (chloroplast)

5. L-arginine:tRNA(Arg) ligase (AMP-forming), EC 6.1.1.19
   Adenosine 5-triphosphate + L-Arginine + tRNA(Arg) + 1.12332 prot_O23247 -> Adenosine 5-monophosphate + Diphosphate, Pyrophosphate + L-Arginyl-tRNA(Arg)  (chloroplast)
   Genes: At4g26300
   Note: Imported from aragem model, gpr from Uniprot

6. L-histidine:tRNA(His) ligase (AMP-forming) (reversible), EC 6.1.1.21
   Adenosine 5-monophosphate + Diphosphate, Pyrophosphate + L-Histidyl-tRNA(His) + 0.448082 prot_standard -> Adenosine 5-triphosphate + L-Histidine + tRNA(His)  (chloroplast)

7. L-asparagine:tRNA(Asn) ligase (AMP-forming), EC 6.1.1.22
   Adenosine 5-triphosphate + L-Asparagine + tRNA(Asn) + 4.21283 prot_O48593 -> Adenosine 5-monophosphate + Diphosphate, Pyrophosphate + L-Asparaginyl-tRNA(Asn)  (chloroplast)
   Genes: At4g17300
   Note: Imported from aragem model, gpr from Uniprot

8. L-Isoleucine:tRNA(Ile) ligase (AMP-forming) (reversible), EC 6.1.1.5
   Adenosine 5-monophosphate + Diphosphate, Pyrophosphate + L-Isoleucyl-tRNA(Ile) + 0.328547 prot_Q8RXK8 -> Adenosine 5-triphosphate + L-Isoleucine + tRNA(Ile)  (chloroplast)
   Genes: At5g49030

9. L-Cysteine:tRNA(Cys) ligase (AMP-forming), EC 6.1.1.16
   Adenosine 5-triphosphate + Cysteine + tRNA(Cys) + 0.125027 prot_F4IPY2 -> Adenosine 5-monophosphate + Diphosphate, Pyrophosphate + L-Cysteinyl-tRNA(Cys)  (chloroplast)
   Genes: At2g31170

10. L-leucine:tRNA(Leu) ligase (AMP-forming) (reversible), EC 6.1.1.4
   Adenosine 5-monophosphate + Diphosphate, Pyrophosphate + L-Leucyl-tRNA + 0.448082 prot_standard -> Adenosine 5-triphosphate + L-Leucine + tRNA(Leu)  (chloroplast)

11. L-glutamate:tRNA(Gln) ligase (AMP-forming), EC 6.1.1.24
   Adenosine 5-triphosphate + Glutamate + tRNA(Gln) + 0.448082 prot_standard -> Adenosine 5-monophosphate + Diphosphate, Pyrophosphate + L-Glutamyl-tRNA(Gln)  (chloroplast)
   Note: Evidence and GPR from Uniprot or BRENDA

12. L-Methionine:tRNAMet ligase (AMP-forming) (reversible), EC 6.1.1.10
   Adenosine 5-monophosphate + Diphosphate, Pyrophosphate + L-Methionyl-tRNA + 3.16493 prot_Q9M2T9 -> Adenosine 5-triphosphate + L-Methionine + tRNA(Met)  (chloroplast)
   Genes: At3g55400

13. L-glutamine:tRNA(Gln) ligase (AMP-forming), EC 6.1.1.18
   Adenosine 5-triphosphate + Glutamine + tRNA(Gln) + 0.448082 prot_standard -> Adenosine 5-monophosphate + Diphosphate, Pyrophosphate + Glutaminyl-tRNA  (chloroplast)

14. L-phenylalanine:tRNA(Ala) ligase (AMP-forming) (reversible), EC 6.1.1.20
   Adenosine 5-monophosphate + Diphosphate, Pyrophosphate + L-Phenylalanyl-tRNA(Phe) + 0.448082 prot_standard -> Adenosine 5-triphosphate + tRNA(Phe) + Phenylalanine  (chloroplast)

15. glycine:tRNA(Gly) ligase (AMP-forming), EC 6.1.1.14
   Adenosine 5-triphosphate + Glycine + tRNA(Gly) + 2.09247 prot_Q8L785 -> Adenosine 5-monophosphate + Diphosphate, Pyrophosphate + Glycyl-tRNA(Gly)  (chloroplast)
   Genes: At3g48110
   Note: Imported from aragem model, gpr from Uniprot

16. L-threonine:tRNA(Thr) ligase (AMP-forming) (reversible), EC 6.1.1.3
   Adenosine 5-monophosphate + Diphosphate, Pyrophosphate + L-Threonyl-tRNA(Thr) + 0.448082 prot_standard -> Adenosine 5-triphosphate + L-Threonine + tRNA(Thr)  (chloroplast)

17. L-histidine:tRNA(His) ligase (AMP-forming), EC 6.1.1.21
   Adenosine 5-triphosphate + L-Histidine + tRNA(His) + 0.448082 prot_standard -> Adenosine 5-monophosphate + Diphosphate, Pyrophosphate + L-Histidyl-tRNA(His)  (chloroplast)

18. L-Tryptophan -tRNA(Trp) ligase (AMP-forming) (reversible), EC 6.1.1.2
   Adenosine 5-monophosphate + Diphosphate, Pyrophosphate + L-Tryptophanyl-tRNA(Trp) + 0.513605 prot_Q8RXE9 -> Adenosine 5-triphosphate + L-Tryptophan + tRNA(Trp)  (chloroplast)
   Genes: At2g25840

19. L-Isoleucine:tRNA(Ile) ligase (AMP-forming), EC 6.1.1.5
   Adenosine 5-triphosphate + L-Isoleucine + tRNA(Ile) + 1.89827 prot_Q8RXK8 -> Adenosine 5-monophosphate + Diphosphate, Pyrophosphate + L-Isoleucyl-tRNA(Ile)  (chloroplast)
   Genes: At5g49030

20. L-Valine:tRNAVal ligase (AMP-forming) (reversible), EC 6.1.1.9
   Adenosine 5-monophosphate + Diphosphate, Pyrophosphate + L-Valyl-tRNA(Val) + 0.602554 prot_F4KE63 -> Adenosine 5-triphosphate + L-Valine + tRNA(Val)  (chloroplast)
   Genes: At5g16715

21. L-leucine:tRNA(Leu) ligase (AMP-forming), EC 6.1.1.4
   Adenosine 5-triphosphate + L-Leucine + tRNA(Leu) + 0.448082 prot_standard -> Adenosine 5-monophosphate + Diphosphate, Pyrophosphate + L-Leucyl-tRNA  (chloroplast)

22. L-lysine:tRNALys ligase (AMP-forming), EC 6.1.1.6
   Adenosine 5-triphosphate + tRNA(Lys) + Lysine + 0.0849522 prot_Q9LJE2 -> Adenosine 5-monophosphate + Diphosphate, Pyrophosphate + L-Lysyl-tRNA  (chloroplast)
   Genes: At3g13490
   Note: Imported from aragem model, gpr from Uniprot

23. L-Methionine:tRNAMet ligase (AMP-forming), EC 6.1.1.10
   Adenosine 5-triphosphate + L-Methionine + tRNA(Met) + 0.769711 prot_Q9M2T9 -> Adenosine 5-monophosphate + Diphosphate, Pyrophosphate + L-Methionyl-tRNA  (chloroplast)
   Genes: At3g55400

24. L-phenylalanine:tRNA(Ala) ligase (AMP-forming), EC 6.1.1.20
   Adenosine 5-triphosphate + tRNA(Phe) + Phenylalanine + 0.448082 prot_standard -> Adenosine 5-monophosphate + Diphosphate, Pyrophosphate + L-Phenylalanyl-tRNA(Phe)  (chloroplast)

25. L-proline:tRNA(Pro) ligase (AMP-forming), EC 6.1.1.15
   Adenosine 5-triphosphate + L-Proline + tRNA(Pro) + 0.0803532 prot_Q9FYR6 -> Adenosine 5-monophosphate + Diphosphate, Pyrophosphate + L-Prolyl-tRNA(Pro)  (chloroplast)
   Genes: At5g52520
   Note: Imported from aragem model, gpr from Uniprot

26. L-serine:tRNA(Ser) ligase (AMP-forming), EC 6.1.1.11
   Adenosine 5-triphosphate + tRNA(Ser) + Serine + 2.30886 prot_Q8RWT8 -> Adenosine 5-monophosphate + Diphosphate, Pyrophosphate + L-Seryl-tRNA(Ser)  (chloroplast)
   Genes: At1g11870
   Note: Imported from aragem model, gpr from Uniprot

27. L-threonine:tRNA(Thr) ligase (AMP-forming), EC 6.1.1.3
   Adenosine 5-triphosphate + L-Threonine + tRNA(Thr) + 0.448082 prot_standard -> Adenosine 5-monophosphate + Diphosphate, Pyrophosphate + L-Threonyl-tRNA(Thr)  (chloroplast)

28. L-Tryptophan -tRNA(Trp) ligase (AMP-forming), EC 6.1.1.2
   Adenosine 5-triphosphate + L-Tryptophan + tRNA(Trp) + 0.513605 prot_Q8RXE9 -> Adenosine 5-monophosphate + Diphosphate, Pyrophosphate + L-Tryptophanyl-tRNA(Trp)  (chloroplast)
   Genes: At2g25840

29. L-Valine:tRNAVal ligase (AMP-forming), EC 6.1.1.9
   Adenosine 5-triphosphate + L-Valine + tRNA(Val) + 2.21081 prot_F4KE63 -> Adenosine 5-monophosphate + Diphosphate, Pyrophosphate + L-Valyl-tRNA(Val)  (chloroplast)
   Genes: At5g16715

30. Glu-tRNA(Gln):L-glutamine amido-ligase (ADP-forming), EC 6.3.5.7
   H2O, water + Adenosine 5-triphosphate + Glutamine + L-Glutamyl-tRNA(Gln) + 1.34607 prot_Q9LI77 -> Adenosine 5-diphosphate + Orthophosphate + Glutamate + H+, proton + Glutaminyl-tRNA  (chloroplast)
   Genes: At3g25660
   Note: Evidence and GPR from Uniprot or BRENDA

31. L-aspartate:tRNA(Asp) ligase (AMP-forming), EC 6.1.1.12, 6.1.1.23
   Adenosine 5-triphosphate + Aspartate + tRNA(Asp) + 1.14995 prot_F4JJT9 -> Adenosine 5-monophosphate + Diphosphate, Pyrophosphate + L-Aspartyl-tRNA(Asp)  (chloroplast)
   Genes: At4g33760
   Note: Imported from aragem model, gpr from Uniprot

Genes: At3g02660, At5g22800, At4g26300, At4g17300, At2g31170, At3g48110, At5g49030, At3g13490, At3g55400, At5g52520, At1g11870, At2g25840, At5g16715, At3g25660, At4g33760